One subsystem of Path2Models BMID000000142787, a genome-scale metabolic model of Listeria monocytogenes serotype 4a (strain L99): 8 reactions and 7 genes.
The model assigns no subsystems; reactions are grouped by the KEGG pathway of their KEGG reaction, so a group may be only a fragment of its pathway. Arrows are two-way because the pipeline did not curate directions.

1. 5,10-Methylenetetrahydrofolate:glycine hydroxymethyltransferase, EC 2.1.2.1
   (6R)-5,10-methylenetetrahydrofolate + H2O + glycine ⇌ L-serine + (6S)-5,6,7,8-tetrahydrofolate  (intracellular)
   Genes: lmo4a_2541 or lmo4a_1404

2. RXN-5341.c, EC 3.2.1.21
   H2O + linamarin ⇌ beta-D-glucose + 2-hydroxy-2-methylpropanenitrile  (intracellular)
   Genes: lmo4a_0385 or lmo4a_1784 or lmo4a_2847

3. RXN-9674.c, EC 3.2.1.21
   beta-D-glucose + (2R)-2-hydroxy-2-methylbutanenitrile ⇌ lotaustralin + H2O  (intracellular)
   Genes: lmo4a_0385 or lmo4a_1784 or lmo4a_2847

4. RXN-9588.c, EC 3.2.1.-, 3.2.1.21
   H2O + dhurrin ⇌ beta-D-glucose + (S)-4-hydroxymandelonitrile  (intracellular)
   Genes: lmo4a_0385 or lmo4a_1784 or lmo4a_2847

5. amygdalin beta-glucosidase, EC 3.2.1.117, 3.2.1.21
   H2O + (R)-amygdalin ⇌ (R)-prunasin + D-glucopyranose  (intracellular)
   Genes: lmo4a_0385 or lmo4a_1784 or lmo4a_2847

6. (R)-Prunasin beta-D-glucohydrolase, EC 3.2.1.118, 3.2.1.21
   H2O + (R)-prunasin ⇌ mandelonitrile + D-glucopyranose  (intracellular)
   Genes: lmo4a_0385 or lmo4a_1784 or lmo4a_2847

7. L-Asparagine amidohydrolase, EC 3.5.1.1, 3.5.1.38, 3.5.5.4
   NH4(+) + L-aspartate(1-) ⇌ L-asparagine zwitterion + H2O  (intracellular)
   Genes: lmo4a_1997 or lmo4a_1721

8. L-aspartate:ammonia ligase (AMP-forming), EC 6.3.1.1, 6.3.5.4
   H(+) + diphosphate(3-) + AMP + L-asparagine zwitterion ⇌ NH4(+) + ATP + L-aspartate(1-)  (intracellular)
   Genes: lmo4a_1721 or lmo4a_1997

Genes: lmo4a_1997, lmo4a_1721, lmo4a_2541, lmo4a_1404, lmo4a_0385, lmo4a_1784, lmo4a_2847

Subsystem: Cyanoamino acid metabolism